# Fatty acid degradation - Serratia marcescens SM39
KEGG pathway smar00071
Organism: Serratia marcescens SM39 (Prokaryotes > Bacteria > Enterobacteria > Serratia)
Derived from the reference map by orthology, which does not show that the pathway is active here.
Class: Metabolism > Lipid metabolism

beta-Oxidation (module M00087, complete in this genome)
(1) Palmitoyl-CoA => trans-Hexadec-2-enoyl-CoA. Palmitoyl-CoA + FAD <=> trans-Hexadec-2-enoyl-CoA + FADH2 (R01279, EC 1.3.99.-). Catalysed by acyl-CoA dehydrogenase: fadE (SM39_0253).
(2) trans-Hexadec-2-enoyl-CoA <=> (S)-3-Hydroxyhexadecanoyl-CoA. (S)-3-Hydroxyhexadecanoyl-CoA <=> trans-Hexadec-2-enoyl-CoA + H2O (R04738, EC 4.2.1.17). Catalysed by enoyl-CoA hydratase: paaF (SM39_2559); 3-hydroxyacyl-CoA dehydrogenase / enoyl-CoA hydratase / 3-hydroxybutyryl-CoA epimerase: fadJ (SM39_2975); 3-hydroxyacyl-CoA dehydrogenase / enoyl-CoA hydratase / 3-hydroxybutyryl-CoA epimerase / enoyl-CoA isomerase: fadB (SM39_4246).
(3) (S)-3-Hydroxyhexadecanoyl-CoA <=> 3-Oxopalmitoyl-CoA. (S)-3-Hydroxyhexadecanoyl-CoA + NAD+ <=> 3-Oxopalmitoyl-CoA + NADH + H+ (R04737, EC 1.1.1.35). Catalysed by 3-hydroxyacyl-CoA dehydrogenase / enoyl-CoA hydratase / 3-hydroxybutyryl-CoA epimerase: fadJ; 3-hydroxyacyl-CoA dehydrogenase / enoyl-CoA hydratase / 3-hydroxybutyryl-CoA epimerase / enoyl-CoA isomerase: fadB.
(4) 3-Oxopalmitoyl-CoA <=> Tetradecanoyl-CoA + Acetyl-CoA. Tetradecanoyl-CoA + Acetyl-CoA <=> CoA + 3-Oxopalmitoyl-CoA (R03991, EC 2.3.1.16). Catalysed by acetyl-CoA acyltransferase: fadA (SM39_4247), fadI (SM39_2976).
(5) Tetradecanoyl-CoA => trans-Tetradec-2-enoyl-CoA. Tetradecanoyl-CoA + FAD <=> trans-Tetradec-2-enoyl-CoA + FADH2 (R03990, EC 1.3.99.-). Catalysed by acyl-CoA dehydrogenase: fadE.
(6) trans-Tetradec-2-enoyl-CoA <=> (S)-3-Hydroxytetradecanoyl-CoA. (S)-3-Hydroxytetradecanoyl-CoA <=> trans-Tetradec-2-enoyl-CoA + H2O (R04740, EC 4.2.1.17). Catalysed by enoyl-CoA hydratase: paaF; 3-hydroxyacyl-CoA dehydrogenase / enoyl-CoA hydratase / 3-hydroxybutyryl-CoA epimerase: fadJ; 3-hydroxyacyl-CoA dehydrogenase / enoyl-CoA hydratase / 3-hydroxybutyryl-CoA epimerase / enoyl-CoA isomerase: fadB.
(7) (S)-3-Hydroxytetradecanoyl-CoA <=> 3-Oxotetradecanoyl-CoA. (S)-3-Hydroxytetradecanoyl-CoA + NAD+ <=> 3-Oxotetradecanoyl-CoA + NADH (R04739, EC 1.1.1.35). Catalysed by 3-hydroxyacyl-CoA dehydrogenase / enoyl-CoA hydratase / 3-hydroxybutyryl-CoA epimerase: fadJ; 3-hydroxyacyl-CoA dehydrogenase / enoyl-CoA hydratase / 3-hydroxybutyryl-CoA epimerase / enoyl-CoA isomerase: fadB.
(8) 3-Oxotetradecanoyl-CoA <=> Lauroyl-CoA + Acetyl-CoA. Lauroyl-CoA + Acetyl-CoA <=> CoA + 3-Oxotetradecanoyl-CoA (R03858, EC 2.3.1.16). Catalysed by acetyl-CoA acyltransferase: fadA, fadI.
(9) Lauroyl-CoA => 2-trans-Dodecenoyl-CoA. Lauroyl-CoA + FAD <=> 2-trans-Dodecenoyl-CoA + FADH2 (R03857, EC 1.3.99.-). Catalysed by acyl-CoA dehydrogenase: fadE.
(10) 2-trans-Dodecenoyl-CoA <=> (S)-3-Hydroxydodecanoyl-CoA. (S)-3-Hydroxydodecanoyl-CoA <=> 2-trans-Dodecenoyl-CoA + H2O (R04170, EC 4.2.1.17). Catalysed by enoyl-CoA hydratase: paaF; 3-hydroxyacyl-CoA dehydrogenase / enoyl-CoA hydratase / 3-hydroxybutyryl-CoA epimerase: fadJ; 3-hydroxyacyl-CoA dehydrogenase / enoyl-CoA hydratase / 3-hydroxybutyryl-CoA epimerase / enoyl-CoA isomerase: fadB.
(11) (S)-3-Hydroxydodecanoyl-CoA <=> 3-Oxododecanoyl-CoA. (S)-3-Hydroxydodecanoyl-CoA + NAD+ <=> 3-Oxododecanoyl-CoA + NADH + H+ (R04741, EC 1.1.1.35). Catalysed by 3-hydroxyacyl-CoA dehydrogenase / enoyl-CoA hydratase / 3-hydroxybutyryl-CoA epimerase: fadJ; 3-hydroxyacyl-CoA dehydrogenase / enoyl-CoA hydratase / 3-hydroxybutyryl-CoA epimerase / enoyl-CoA isomerase: fadB.
(12) 3-Oxododecanoyl-CoA <=> Decanoyl-CoA + Acetyl-CoA. Decanoyl-CoA + Acetyl-CoA <=> CoA + 3-Oxododecanoyl-CoA (R04742, EC 2.3.1.16). Catalysed by acetyl-CoA acyltransferase: fadA, fadI.
(13) Decanoyl-CoA => trans-Dec-2-enoyl-CoA. Decanoyl-CoA + FAD <=> trans-Dec-2-enoyl-CoA + FADH2 (R04754, EC 1.3.99.-). Catalysed by acyl-CoA dehydrogenase: fadE.
(14) trans-Dec-2-enoyl-CoA <=> (S)-Hydroxydecanoyl-CoA. (S)-Hydroxydecanoyl-CoA <=> trans-Dec-2-enoyl-CoA + H2O (R04744, EC 4.2.1.17). Catalysed by enoyl-CoA hydratase: paaF; 3-hydroxyacyl-CoA dehydrogenase / enoyl-CoA hydratase / 3-hydroxybutyryl-CoA epimerase: fadJ; 3-hydroxyacyl-CoA dehydrogenase / enoyl-CoA hydratase / 3-hydroxybutyryl-CoA epimerase / enoyl-CoA isomerase: fadB.
(15) (S)-Hydroxydecanoyl-CoA <=> 3-Oxodecanoyl-CoA. Reaction R04743. No gene is listed for this step.
(16) 3-Oxodecanoyl-CoA <=> Octanoyl-CoA + Acetyl-CoA. Octanoyl-CoA + Acetyl-CoA <=> CoA + 3-Oxodecanoyl-CoA (R03778, EC 2.3.1.16). Catalysed by acetyl-CoA acyltransferase: fadA, fadI.
(17) Octanoyl-CoA => trans-Oct-2-enoyl-CoA. Octanoyl-CoA + FAD <=> trans-Oct-2-enoyl-CoA + FADH2 (R03777, EC 1.3.99.-). Catalysed by acyl-CoA dehydrogenase: fadE.
(18) trans-Oct-2-enoyl-CoA <=> (S)-3-Hydroxyoctanoyl-CoA. (S)-3-Hydroxyoctanoyl-CoA <=> trans-Oct-2-enoyl-CoA + H2O (R04746, EC 4.2.1.17). Catalysed by enoyl-CoA hydratase: paaF; 3-hydroxyacyl-CoA dehydrogenase / enoyl-CoA hydratase / 3-hydroxybutyryl-CoA epimerase: fadJ; 3-hydroxyacyl-CoA dehydrogenase / enoyl-CoA hydratase / 3-hydroxybutyryl-CoA epimerase / enoyl-CoA isomerase: fadB.
(19) (S)-3-Hydroxyoctanoyl-CoA <=> 3-Oxooctanoyl-CoA. (S)-3-Hydroxyoctanoyl-CoA + NAD+ <=> 3-Oxooctanoyl-CoA + NADH + H+ (R04745, EC 1.1.1.35). Catalysed by 3-hydroxyacyl-CoA dehydrogenase / enoyl-CoA hydratase / 3-hydroxybutyryl-CoA epimerase: fadJ; 3-hydroxyacyl-CoA dehydrogenase / enoyl-CoA hydratase / 3-hydroxybutyryl-CoA epimerase / enoyl-CoA isomerase: fadB.
(20) 3-Oxooctanoyl-CoA <=> Hexanoyl-CoA + Acetyl-CoA. Hexanoyl-CoA + Acetyl-CoA <=> CoA + 3-Oxooctanoyl-CoA (R04747, EC 2.3.1.16). Catalysed by acetyl-CoA acyltransferase: fadA, fadI.
(21) Hexanoyl-CoA => trans-Hex-2-enoyl-CoA. Hexanoyl-CoA + FAD <=> trans-Hex-2-enoyl-CoA + FADH2 (R04751, EC 1.3.99.-). Catalysed by acyl-CoA dehydrogenase: fadE.
(22) trans-Hex-2-enoyl-CoA <=> (S)-Hydroxyhexanoyl-CoA. (S)-Hydroxyhexanoyl-CoA <=> trans-Hex-2-enoyl-CoA + H2O (R04749, EC 4.2.1.17). Catalysed by enoyl-CoA hydratase: paaF; 3-hydroxyacyl-CoA dehydrogenase / enoyl-CoA hydratase / 3-hydroxybutyryl-CoA epimerase: fadJ; 3-hydroxyacyl-CoA dehydrogenase / enoyl-CoA hydratase / 3-hydroxybutyryl-CoA epimerase / enoyl-CoA isomerase: fadB.
(23) (S)-Hydroxyhexanoyl-CoA <=> 3-Oxohexanoyl-CoA. (S)-Hydroxyhexanoyl-CoA + NAD+ <=> 3-Oxohexanoyl-CoA + NADH + H+ (R04748, EC 1.1.1.35). Catalysed by 3-hydroxyacyl-CoA dehydrogenase / enoyl-CoA hydratase / 3-hydroxybutyryl-CoA epimerase: fadJ; 3-hydroxyacyl-CoA dehydrogenase / enoyl-CoA hydratase / 3-hydroxybutyryl-CoA epimerase / enoyl-CoA isomerase: fadB.
(24) 3-Oxohexanoyl-CoA <=> Butanoyl-CoA + Acetyl-CoA. Acetyl-CoA + Butanoyl-CoA <=> CoA + 3-Oxohexanoyl-CoA (R01177, EC 2.3.1.16, 2.3.1.9). Catalysed by acetyl-CoA C-acetyltransferase: SM39_4920; acetyl-CoA acyltransferase: fadA, fadI.
(25) Butanoyl-CoA => Crotonoyl-CoA. Butanoyl-CoA + FAD <=> FADH2 + Crotonoyl-CoA (R01175, EC 1.3.99.-). Catalysed by acyl-CoA dehydrogenase: fadE.
(26) Crotonoyl-CoA <=> (S)-3-Hydroxybutanoyl-CoA. (S)-3-Hydroxybutanoyl-CoA <=> Crotonoyl-CoA + H2O (R03026, EC 4.2.1.17). Catalysed by enoyl-CoA hydratase: paaF; 3-hydroxyacyl-CoA dehydrogenase / enoyl-CoA hydratase / 3-hydroxybutyryl-CoA epimerase: fadJ; 3-hydroxyacyl-CoA dehydrogenase / enoyl-CoA hydratase / 3-hydroxybutyryl-CoA epimerase / enoyl-CoA isomerase: fadB.
(27) (S)-3-Hydroxybutanoyl-CoA <=> Acetoacetyl-CoA. (S)-3-Hydroxybutanoyl-CoA + NAD+ <=> Acetoacetyl-CoA + NADH + H+ (R01975, EC 1.1.1.35). Catalysed by 3-hydroxyacyl-CoA dehydrogenase / enoyl-CoA hydratase / 3-hydroxybutyryl-CoA epimerase: fadJ; 3-hydroxyacyl-CoA dehydrogenase / enoyl-CoA hydratase / 3-hydroxybutyryl-CoA epimerase / enoyl-CoA isomerase: fadB.
(28) Acetoacetyl-CoA <=> Acetyl-CoA. 2 Acetyl-CoA <=> CoA + Acetoacetyl-CoA (R00238, EC 2.3.1.16, 2.3.1.9). Catalysed by acetyl-CoA C-acetyltransferase: SM39_4920; acetyl-CoA acyltransferase: fadA, fadI.

Further reactions
- Hexadecanoic acid <=> Palmitoyl-CoA. ATP + Hexadecanoic acid + CoA <=> AMP + Palmitoyl-CoA + Diphosphate (R01280, EC 6.2.1.3). Catalysed by long-chain-fatty-acid---CoA ligase: fadD (SM39_2232), SM39_1911, SM39_0061.
- (S)-3-Hydroxybutanoyl-CoA <=> (R)-3-Hydroxybutanoyl-CoA (R03276, EC 5.1.2.3). Catalysed by 3-hydroxyacyl-CoA dehydrogenase / enoyl-CoA hydratase / 3-hydroxybutyryl-CoA epimerase: fadJ; 3-hydroxyacyl-CoA dehydrogenase / enoyl-CoA hydratase / 3-hydroxybutyryl-CoA epimerase / enoyl-CoA isomerase: fadB.
- Acyl-carrier protein + Long-chain fatty acid <=> Long-chain acyl-[acyl-carrier protein]. ATP + Long-chain fatty acid + Acyl-carrier protein <=> AMP + Diphosphate + Long-chain acyl-[acyl-carrier protein] (R01406, EC 6.2.1.20). Catalysed by acyl-[acyl-carrier-protein]-phospholipid O-acyltransferase / long-chain-fatty-acid--[acyl-carrier-protein] ligase: aas (SM39_3434).
- cis,cis-3,6-Dodecadienoyl-CoA <=> trans,cis-Lauro-2,6-dienoyl-CoA (R04756, EC 5.3.3.8). Catalysed by 3-hydroxyacyl-CoA dehydrogenase / enoyl-CoA hydratase / 3-hydroxybutyryl-CoA epimerase / enoyl-CoA isomerase: fadB.
- Primary alcohol <=> Aldehyde. Primary alcohol + NAD+ <=> Aldehyde + NADH + H+ (R00623, EC 1.1.1.1). Catalysed by S-(hydroxymethyl)glutathione dehydrogenase / alcohol dehydrogenase: SM39_0991; acetaldehyde dehydrogenase / alcohol dehydrogenase: adhE (SM39_2176); alcohol dehydrogenase, propanol-preferring: adhP (SM39_1838).
- Oxidized rubredoxin => Reduced rubredoxin. 2 Reduced rubredoxin + NAD+ + H+ <=> 2 Oxidized rubredoxin + NADH (R02000, EC 1.18.1.3). Catalysed by 3-phenylpropionate/trans-cinnamate dioxygenase ferredoxin reductase component: SM39_3555.

Modules complete in this genome
- beta-Oxidation, acyl-CoA synthesis (M00086)
- beta-Oxidation (M00087)
